Cardiolipin Biosynthesis CL(12:0/14:0/i-14:0/a-17:0) (PW191857)

Organism: Homo sapiens
Category: Metabolic

Summary:
Cardiolipin (CL) is an important component of the inner mitochondrial membrane where it constitutes about 20% of the total lipid composition. It is essential for the optimal function of numerous enzymes that are involved in mitochondrial energy metabolism (Wikipedia). Cardiolipin biosynthesis occurs mainly in the mitochondria, but there also exists an alternative synthesis route for CDP-diacylglycerol that takes place in the endoplasmic reticulum. This second route may supplement this pathway. All membrane-localized enzymes are coloured dark green in the image. First, dihydroxyacetone phosphate (or glycerone phosphate) from glycolysis is used by the cytosolic enzyme glycerol-3-phosphate dehydrogenase [NAD(+)] to synthesize sn-glycerol 3-phosphate. Second, the mitochondrial outer membrane enzyme glycerol-3-phosphate acyltransferase esterifies an acyl-group to the sn-1 position of sn-glycerol 3-phosphate to form 1-acyl-sn-glycerol 3-phosphate (lysophosphatidic acid or LPA). Third, the enzyme 1-acyl-sn-glycerol-3-phosphate acyltransferase converts LPA into phosphatidic acid (PA or 1,2-diacyl-sn-glycerol 3-phosphate) by esterifying an acyl-group to the sn-2 position of the glycerol backbone. PA is then transferred to the inner mitochondrial membrane to continue cardiolipin synthesis. Fourth, magnesium-dependent phosphatidate cytidylyltransferase catalyzes the conversion of PA into CDP-diacylglycerol. Fifth, CDP-diacylglycerol--glycerol-3-phosphate 3-phosphatidyltransferase synthesizes phosphatidylglycerophosphate (PGP). Sixth, phosphatidylglycerophosphatase and protein-tyrosine phosphatase dephosphorylates PGP to form phosphatidylglycerol (PG). Last, cardiolipin synthase catalyzes the synthesis of cardiolipin by transferring a phosphatidyl group from a second CDP-diacylglycerol to PG. It requires a divalent metal cation cofactor.

Proteins:
Glycerol-3-phosphate dehydrogenase [NAD(+)], cytoplasmic (GPD1, P21695); 1-Acyl-sn-glycerol-3-phosphate acyltransferase epsilon (AGPAT5, Q9NUQ2); Phosphatidate cytidylyltransferase 2 (CDS2, O95674); CDP-diacylglycerol--glycerol-3-phosphate 3-phosphatidyltransferase, mitochondrial (PGS1, Q32NB8); Phosphatidylglycerophosphatase and protein-tyrosine phosphatase 1 (PTPMT1, Q8WUK0); Cardiolipin synthase (CRLS1, Q9UJA2); Glycerol-3-phosphate acyltransferase

Genes in the diagram:
GPAM

Metabolites:
CDP-DG(12:0/14:0); CDP-DG(i-14:0/a-17:0); Coenzyme A; Cytidine monophosphate; Cytidine triphosphate; Dihydroxyacetone phosphate; Glycerol 3-phosphate; Hydrogen Ion; Lauroyl-CoA; LysoPA(12:0/0:0); NAD; NADH; PA(12:0/14:0); PG(16:0/16:0); PGP(12:0/14:0); Phosphate; Pyrophosphate; Tetradecanoyl-CoA ; Water

Reactions among these elements:
1. Dihydroxyacetone phosphate + NADH => Glycerol 3-phosphate + NAD; catalyst: Glycerol-3-phosphate dehydrogenase [NAD(+)], cytoplasmic (GPD1)
2. Lauroyl-CoA + Glycerol 3-phosphate => Coenzyme A + LysoPA(12:0/0:0); catalyst: Glycerol-3-phosphate acyltransferase (GPAM), glycerol-3-phosphate acyltransferase

References:
PMID 16678169, PMID 21173190, PMID 22409430, PMID 18238778